Sphingolipid metabolism - Enterobacter roggenkampii 35734
KEGG pathway ecls00600
Organism: Enterobacter roggenkampii 35734 (Prokaryotes > Bacteria > Enterobacteria > Enterobacter)
Genes are placed on KEGG's reference pathway by orthology. The organism may not use every step.
Only part of this genome's gene assignments is listed here.
Class: Metabolism > Lipid metabolism

Reactions
Digalactosylceramide => Galactosylceramide. Digalactosylceramide + H2O <=> Galactosylceramide + D-Galactose (R04019, EC 3.2.1.22). Catalysed by alpha-galactosidase: LI67_024135.
Lactosylceramide => Glucosylceramide. Lactosylceramide + H2O <=> Glucosylceramide + D-Galactose (R03355, EC 3.2.1.23). Catalysed by beta-galactosidase: lacZ (LI67_006060), lacZ (LI67_016900).
Gangliotriaosylceramide-II3 sulfate => Lactosylceramide sulfate. Gangliotriaosylceramide-II3 sulfate + H2O <=> Lactosylceramide sulfate + N-Acetyl-D-galactosamine (R12963, EC 3.2.1.52). Catalysed by hexosaminidase: LI67_003515.
Globoside => alpha-D-Galactosyl-(1->4)-beta-D-galactosyl-(1->4)-beta-D-glucosyl-(1<->1)-ceramide. alpha-D-Galactosyl-(1->4)-beta-D-galactosyl-(1->4)-beta-D-glucosyl-(1<->1)-ceramide + N-Acetyl-D-galactosamine <=> Globoside + H2O (R04184, EC 3.2.1.52). Catalysed by hexosaminidase: LI67_003515.
alpha-D-Galactosyl-(1->4)-beta-D-galactosyl-(1->4)-beta-D-glucosyl-(1<->1)-ceramide => Lactosylceramide. alpha-D-Galactosyl-(1->4)-beta-D-galactosyl-(1->4)-beta-D-glucosyl-(1<->1)-ceramide + H2O <=> D-Galactose + Lactosylceramide (R03618, EC 3.2.1.22). Catalysed by alpha-galactosidase: LI67_024135.
N-Acetyl-D-galactosaminyl-(N-acetylneuraminyl)-D-galactosyl-D-glucosylceramide => GM3. N-Acetyl-D-galactosaminyl-(N-acetylneuraminyl)-D-galactosyl-D-glucosylceramide + H2O <=> GM3 + N-Acetyl-D-galactosamine (R04586, EC 3.2.1.52). Catalysed by hexosaminidase: LI67_003515.
GA2 => Lactosylceramide. GA2 + H2O <=> Lactosylceramide + N-Acetyl-D-galactosamine (R03492, EC 3.2.1.52). Catalysed by hexosaminidase: LI67_003515.
